Metabolic pathways - Mycobacterium tuberculosis Erdman = ATCC 35801 (part 2 of 8)
KEGG pathway mtn01100
Organism: Mycobacterium tuberculosis Erdman = ATCC 35801 (Prokaryotes > Bacteria > Actinomycetota > Mycobacterium)
Projected from a reference pathway through KEGG orthologs, so not all of it need apply to this organism.

Glycolysis (Embden-Meyerhof pathway), glucose => pyruvate (module M00001, complete in this genome)
(5) Glycerone phosphate <=> D-Glyceraldehyde 3-phosphate. D-Glyceraldehyde 3-phosphate <=> Glycerone phosphate (R01015, EC 5.3.1.1). Catalysed by triosephosphate isomerase (TIM): tpiA (ERDMAN_1596).
(6) D-Glyceraldehyde 3-phosphate <=> 3-Phospho-D-glyceroyl phosphate. D-Glyceraldehyde 3-phosphate + Orthophosphate + NAD+ <=> 3-Phospho-D-glyceroyl phosphate + NADH + H+ (R01061, EC 1.2.1.12). Catalysed by glyceraldehyde 3-phosphate dehydrogenase (phosphorylating): gap (ERDMAN_1594).
(7) 3-Phospho-D-glyceroyl phosphate <=> 3-Phospho-D-glycerate. ATP + 3-Phospho-D-glycerate <=> ADP + 3-Phospho-D-glyceroyl phosphate (R01512, EC 2.7.2.3). Catalysed by phosphoglycerate kinase: pgk (ERDMAN_1595).
(8) 3-Phospho-D-glycerate <=> 2-Phospho-D-glycerate. 2-Phospho-D-glycerate <=> 3-Phospho-D-glycerate (R01518, EC 5.4.2.11). Catalysed by 2,3-bisphosphoglycerate-dependent phosphoglycerate mutase: gpm1 (ERDMAN_0535).
(9) 2-Phospho-D-glycerate <=> Phosphoenolpyruvate. 2-Phospho-D-glycerate <=> Phosphoenolpyruvate + H2O (R00658, EC 4.2.1.11). Catalysed by enolase 1/2/3: eno (ERDMAN_1139).
(10) Phosphoenolpyruvate <=> Pyruvate. ATP + Pyruvate <=> ADP + Phosphoenolpyruvate (R00200, EC 2.7.1.40). Catalysed by pyruvate kinase: pykA (ERDMAN_1778).

Histidine biosynthesis, PRPP => histidine (module M00026, complete in this genome)
(1) 5-Phospho-alpha-D-ribose 1-diphosphate <=> 1-(5-Phospho-D-ribosyl)-ATP. 1-(5-Phospho-D-ribosyl)-ATP + Diphosphate <=> ATP + 5-Phospho-alpha-D-ribose 1-diphosphate (R01071, EC 2.4.2.17). Catalysed by ATP phosphoribosyltransferase: hisG (ERDMAN_2337).
(2) 1-(5-Phospho-D-ribosyl)-ATP <=> Phosphoribosyl-AMP. 1-(5-Phospho-D-ribosyl)-ATP + H2O <=> Phosphoribosyl-AMP + Diphosphate (R04035, EC 3.6.1.31). Catalysed by phosphoribosyl-ATP pyrophosphohydrolase: hisE (ERDMAN_2338).
(3) Phosphoribosyl-AMP <=> 5-(5-Phospho-D-ribosylaminoformimino)-1-(5-phosphoribosyl)-imidazole-4-carboxamide. Phosphoribosyl-AMP + H2O <=> 5-(5-Phospho-D-ribosylaminoformimino)-1-(5-phosphoribosyl)-imidazole-4-carboxamide (R04037, EC 3.5.4.19). Catalysed by phosphoribosyl-AMP cyclohydrolase: hisI (ERDMAN_1766).
(4) 5-(5-Phospho-D-ribosylaminoformimino)-1-(5-phosphoribosyl)-imidazole-4-carboxamide <=> N-(5'-Phospho-D-1'-ribulosylformimino)-5-amino-1-(5''-phospho-D-ribosyl)-4-imidazolecarboxamide (R04640, EC 5.3.1.16). Catalysed by phosphoribosyl isomerase A: hisA (ERDMAN_1763).
(5) N-(5'-Phospho-D-1'-ribulosylformimino)-5-amino-1-(5''-phospho-D-ribosyl)-4-imidazolecarboxamide <=> D-erythro-1-(Imidazol-4-yl)glycerol 3-phosphate. N-(5'-Phospho-D-1'-ribulosylformimino)-5-amino-1-(5''-phospho-D-ribosyl)-4-imidazolecarboxamide + L-Glutamine <=> D-erythro-1-(Imidazol-4-yl)glycerol 3-phosphate + 1-(5'-Phosphoribosyl)-5-amino-4-imidazolecarboxamide + L-Glutamate (R04558, EC 4.3.2.10). Catalysed by imidazole glycerol-phosphate synthase subunit HisF: hisF (ERDMAN_1765); imidazole glycerol-phosphate synthase subunit HisH: hisH (ERDMAN_1762).
(6) D-erythro-1-(Imidazol-4-yl)glycerol 3-phosphate <=> 3-(Imidazol-4-yl)-2-oxopropyl phosphate. D-erythro-1-(Imidazol-4-yl)glycerol 3-phosphate <=> 3-(Imidazol-4-yl)-2-oxopropyl phosphate + H2O (R03457, EC 4.2.1.19). Catalysed by imidazoleglycerol-phosphate dehydratase: hisB (ERDMAN_1761).
(7) 3-(Imidazol-4-yl)-2-oxopropyl phosphate <=> L-Histidinol phosphate. L-Histidinol phosphate + 2-Oxoglutarate <=> 3-(Imidazol-4-yl)-2-oxopropyl phosphate + L-Glutamate (R03243, EC 2.6.1.9). Catalysed by histidinol-phosphate aminotransferase: hisC1 (ERDMAN_1760), cobC (ERDMAN_2452), hisC2 (ERDMAN_4137).
(8) L-Histidinol phosphate <=> L-Histidinol. L-Histidinol phosphate + H2O <=> L-Histidinol + Orthophosphate (R03013, EC 3.1.3.15). Catalysed by histidinol-phosphatase: ERDMAN_3437.
(9) L-Histidinol <=> L-Histidinal. L-Histidinol + NAD+ <=> L-Histidinal + NADH + H+ (R03012, EC 1.1.1.23). Catalysed by histidinol dehydrogenase: hisD (ERDMAN_1759).
(10) L-Histidinal <=> L-Histidine. L-Histidinal + H2O + NAD+ <=> L-Histidine + NADH + H+ (R01163, EC 1.1.1.23). Catalysed by histidinol dehydrogenase: hisD.

Lysine biosynthesis, succinyl-DAP pathway, aspartate => lysine (module M00016, complete in this genome)
(1) L-Aspartate <=> 4-Phospho-L-aspartate. ATP + L-Aspartate <=> ADP + 4-Phospho-L-aspartate (R00480, EC 2.7.2.4). Catalysed by aspartate kinase: ask (ERDMAN_4063).
(2) 4-Phospho-L-aspartate <=> L-Aspartate 4-semialdehyde. L-Aspartate 4-semialdehyde + Orthophosphate + NADP+ <=> 4-Phospho-L-aspartate + NADPH + H+ (R02291, EC 1.2.1.11). Catalysed by aspartate-semialdehyde dehydrogenase: asd (ERDMAN_4062).
(3) L-Aspartate 4-semialdehyde <=> (2S,4S)-4-Hydroxy-2,3,4,5-tetrahydrodipicolinate. L-Aspartate 4-semialdehyde + Pyruvate <=> (2S,4S)-4-Hydroxy-2,3,4,5-tetrahydrodipicolinate + H2O (R10147, EC 4.3.3.7). Catalysed by 4-hydroxy-tetrahydrodipicolinate synthase: dapA (ERDMAN_3018).
(4) (2S,4S)-4-Hydroxy-2,3,4,5-tetrahydrodipicolinate <=> 2,3,4,5-Tetrahydrodipicolinate. 2,3,4,5-Tetrahydrodipicolinate + NAD+ + H2O <=> (2S,4S)-4-Hydroxy-2,3,4,5-tetrahydrodipicolinate + NADH + H+ (R04198, EC 1.17.1.8). Catalysed by 4-hydroxy-tetrahydrodipicolinate reductase: dapB (ERDMAN_3039). Alternatively: 2,3,4,5-Tetrahydrodipicolinate + NADP+ + H2O <=> (2S,4S)-4-Hydroxy-2,3,4,5-tetrahydrodipicolinate + NADPH + H+ (R04199, EC 1.17.1.8). Catalysed by 4-hydroxy-tetrahydrodipicolinate reductase: dapB.
(5) 2,3,4,5-Tetrahydrodipicolinate <=> N-Succinyl-2-L-amino-6-oxoheptanedioate. Succinyl-CoA + 2,3,4,5-Tetrahydrodipicolinate + H2O <=> CoA + N-Succinyl-2-L-amino-6-oxoheptanedioate (R04365, EC 2.3.1.117). Catalysed by 2,3,4,5-tetrahydropyridine-2,6-dicarboxylate N-succinyltransferase: ERDMAN_1344.
(6) N-Succinyl-2-L-amino-6-oxoheptanedioate <=> N-Succinyl-LL-2,6-diaminoheptanedioate. N-Succinyl-LL-2,6-diaminoheptanedioate + 2-Oxoglutarate <=> N-Succinyl-2-L-amino-6-oxoheptanedioate + L-Glutamate (R04475, EC 2.6.1.17). Catalysed by acetylornithine/N-succinyldiaminopimelate aminotransferase: argD (ERDMAN_1822); N-succinyldiaminopimelate aminotransferase: ERDMAN_0950.
(7) N-Succinyl-LL-2,6-diaminoheptanedioate <=> LL-2,6-Diaminoheptanedioate. N-Succinyl-LL-2,6-diaminoheptanedioate + H2O <=> Succinate + LL-2,6-Diaminoheptanedioate (R02734, EC 3.5.1.18). Catalysed by succinyl-diaminopimelate desuccinylase: dapE (ERDMAN_1345).
(8) LL-2,6-Diaminoheptanedioate <=> meso-2,6-Diaminoheptanedioate (R02735, EC 5.1.1.7). Catalysed by diaminopimelate epimerase: dapF (ERDMAN_2987).
(9) meso-2,6-Diaminoheptanedioate <=> L-Lysine. meso-2,6-Diaminoheptanedioate <=> L-Lysine + CO2 (R00451, EC 4.1.1.20). Catalysed by diaminopimelate decarboxylase: lysA (ERDMAN_1445).

Methionine biosynthesis, aspartate => homoserine => methionine (module M00017, complete in this genome)
(1) L-Aspartate <=> 4-Phospho-L-aspartate. Reaction R00480 (ask), as in step 1 of module M00016.
(2) 4-Phospho-L-aspartate <=> L-Aspartate 4-semialdehyde. Reaction R02291 (asd), as in step 2 of module M00016.
(3) L-Aspartate 4-semialdehyde <=> L-Homoserine. L-Homoserine + NAD+ <=> L-Aspartate 4-semialdehyde + NADH + H+ (R01773, EC 1.1.1.3). Catalysed by homoserine dehydrogenase: thrA (ERDMAN_1446). Alternatively: L-Homoserine + NADP+ <=> L-Aspartate 4-semialdehyde + NADPH + H+ (R01775, EC 1.1.1.3). Catalysed by homoserine dehydrogenase: thrA.
(4) L-Homoserine <=> O-Succinyl-L-homoserine. Succinyl-CoA + L-Homoserine <=> CoA + O-Succinyl-L-homoserine (R01777, EC 2.3.1.46). Catalysed by homoserine O-acetyltransferase/O-succinyltransferase: metX (ERDMAN_3659).
(5) O-Succinyl-L-homoserine <=> L-Cystathionine. O-Succinyl-L-homoserine + L-Cysteine <=> L-Cystathionine + Succinate (R03260, EC 2.5.1.48). Catalysed by cystathionine gamma-synthase: metB (ERDMAN_1204).
(6) From the product of step 3: L-Homoserine <=> O-Phospho-L-homoserine. ATP + L-Homoserine <=> ADP + O-Phospho-L-homoserine (R01771, EC 2.7.1.39). Catalysed by homoserine kinase: thrB (ERDMAN_1449).
(7) O-Phospho-L-homoserine <=> L-Cystathionine. Reaction R13363. No gene is listed for this step.
(8) L-Cystathionine <=> L-Homocysteine. L-Cystathionine + H2O <=> L-Homocysteine + Ammonia + Pyruvate (R01286, EC 4.4.1.13). Catalysed by cysteine-S-conjugate beta-lyase: ERDMAN_0090, ERDMAN_2509.
(9) L-Homocysteine <=> L-Methionine. 5-Methyltetrahydrofolate + L-Homocysteine <=> Tetrahydrofolate + L-Methionine (R00946, EC 2.1.1.13). Catalysed by 5-methyltetrahydrofolate--homocysteine methyltransferase: metH (ERDMAN_2340). Alternatively: 5-Methyltetrahydropteroyltri-L-glutamate + L-Homocysteine <=> Tetrahydropteroyltri-L-glutamate + L-Methionine (R04405, EC 2.1.1.14). Catalysed by 5-methyltetrahydropteroyltriglutamate--homocysteine methyltransferase: metE (ERDMAN_1269).

Cobalamin biosynthesis, cobyrinate a,c-diamide => cobalamin (module M00122, complete in this genome)
(1) Cob(II)yrinate a,c diamide <=> Adenosyl cobyrinate a,c diamide. 2 ATP + 2 Cob(II)yrinate a,c diamide + [Reduced NADPH---hemoprotein reductase] <=> 2 Triphosphate + 2 Adenosyl cobyrinate a,c diamide + [Oxidized NADPH---hemoprotein reductase] (R12184, EC 2.5.1.17). Catalysed by cob(I)alamin adenosyltransferase: ERDMAN_1467; cob(I)alamin adenosyltransferase: cobO (ERDMAN_3124).
(2) Adenosyl cobyrinate a,c diamide <=> Adenosyl cobyrinate hexaamide. Adenosyl cobyrinate a,c diamide + 4 L-Glutamine + 4 ATP + 4 H2O <=> Adenosyl cobyrinate hexaamide + 4 L-Glutamate + 4 Orthophosphate + 4 ADP (R05225, EC 6.3.5.10). Catalysed by adenosylcobyric acid synthase: cobQ1 (ERDMAN_0284).
(3) Adenosyl cobyrinate hexaamide <=> Adenosyl cobinamide. ATP + Adenosyl cobyrinate hexaamide + (R)-1-Aminopropan-2-ol <=> ADP + Orthophosphate + Adenosyl cobinamide (R07302, EC 6.3.1.10). Catalysed by adenosylcobinamide-phosphate synthase: cobD (ERDMAN_2459).
(4) Adenosyl cobinamide <=> Adenosyl cobinamide phosphate. Adenosyl cobinamide + ATP <=> Adenosyl cobinamide phosphate + ADP (R05221, EC 2.7.1.156). Catalysed by adenosylcobinamide kinase / adenosylcobinamide-phosphate guanylyltransferase: cobU (ERDMAN_0283). Alternatively: Adenosyl cobinamide + GTP <=> Adenosyl cobinamide phosphate + GDP (R06558, EC 2.7.1.156). Catalysed by adenosylcobinamide kinase / adenosylcobinamide-phosphate guanylyltransferase: cobU.
Alternative to steps 3-4: Adenosyl cobyrinate hexaamide <=> Adenosyl cobinamide phosphate. Adenosyl cobyrinate hexaamide + D-1-Aminopropan-2-ol O-phosphate + ATP <=> Adenosyl cobinamide phosphate + ADP + Orthophosphate (R06529, EC 6.3.1.10). Catalysed by adenosylcobinamide-phosphate synthase: cobD.
(5) Adenosyl cobinamide phosphate <=> Adenosine-GDP-cobinamide. Adenosyl cobinamide phosphate + GTP <=> Adenosine-GDP-cobinamide + Diphosphate (R05222, EC 2.7.7.62). Catalysed by adenosylcobinamide kinase / adenosylcobinamide-phosphate guanylyltransferase: cobU.
(6) New starting compound: Dimethylbenzimidazole <=> N1-(5-Phospho-alpha-D-ribosyl)-5,6-dimethylbenzimidazole. Nicotinate D-ribonucleotide + Dimethylbenzimidazole <=> Nicotinate + N1-(5-Phospho-alpha-D-ribosyl)-5,6-dimethylbenzimidazole + H+ (R04148, EC 2.4.2.21). Catalysed by nicotinate-nucleotide--dimethylbenzimidazole phosphoribosyltransferase: cobT (ERDMAN_2425).
(7) N1-(5-Phospho-alpha-D-ribosyl)-5,6-dimethylbenzimidazole <=> alpha-Ribazole. N1-(5-Phospho-alpha-D-ribosyl)-5,6-dimethylbenzimidazole + H2O <=> alpha-Ribazole + Orthophosphate (R04594, EC 3.1.3.73). Catalysed by ribonuclease H / adenosylcobalamin/alpha-ribazole phosphatase: ERDMAN_2449.
(8) Adenosine-GDP-cobinamide + alpha-Ribazole <=> Cobamide coenzyme. Cobamide coenzyme + GMP <=> Adenosine-GDP-cobinamide + alpha-Ribazole (R05223, EC 2.7.8.26). Catalysed by adenosylcobinamide-GDP ribazoletransferase: cobS (ERDMAN_2426).

Gluconeogenesis, oxaloacetate => fructose-6P (module M00003, complete in this genome)
(1) Oxaloacetate <=> Phosphoenolpyruvate. GTP + Oxaloacetate <=> GDP + Phosphoenolpyruvate + CO2 (R00431, EC 4.1.1.32). Catalysed by phosphoenolpyruvate carboxykinase (GTP): pckA (ERDMAN_0238). Alternatively: ITP + Oxaloacetate <=> IDP + Phosphoenolpyruvate + CO2 (R00726, EC 4.1.1.32). Catalysed by phosphoenolpyruvate carboxykinase (GTP): pckA.
(2) Phosphoenolpyruvate <=> 2-Phospho-D-glycerate. Reaction R00658 (eno), as in step 9 of module M00001.
(3) 2-Phospho-D-glycerate <=> 3-Phospho-D-glycerate. Reaction R01518 (gpm1), as in step 8 of module M00001.
(4) 3-Phospho-D-glycerate <=> 3-Phospho-D-glyceroyl phosphate. Reaction R01512 (pgk), as in step 7 of module M00001.
(5) 3-Phospho-D-glyceroyl phosphate <=> D-Glyceraldehyde 3-phosphate. Reaction R01061 (gap), as in step 6 of module M00001.
(6) D-Glyceraldehyde 3-phosphate <=> Glycerone phosphate. Reaction R01015 (tpiA), as in step 5 of module M00001.
(7) Glycerone phosphate + D-Glyceraldehyde 3-phosphate <=> D-Fructose 1,6-bisphosphate. Reaction R01068 (fba), as in step 4 of module M00001.
(8) D-Fructose 1,6-bisphosphate <=> D-Fructose 6-phosphate. D-Fructose 1,6-bisphosphate + H2O <=> D-Fructose 6-phosphate + Orthophosphate (R00762, EC 3.1.3.11). Catalysed by fructose-1,6-bisphosphatase II: glpX (ERDMAN_1231).

C5 isoprenoid biosynthesis, non-mevalonate pathway (module M00096, complete in this genome)
(1) D-Glyceraldehyde 3-phosphate + Pyruvate <=> 1-Deoxy-D-xylulose 5-phosphate. Pyruvate + D-Glyceraldehyde 3-phosphate <=> 1-Deoxy-D-xylulose 5-phosphate + CO2 (R05636, EC 2.2.1.7). Catalysed by 1-deoxy-D-xylulose-5-phosphate synthase: dxs1 (ERDMAN_2944), dxs2 (ERDMAN_3700).
(2) 1-Deoxy-D-xylulose 5-phosphate <=> 2-C-Methyl-D-erythritol 4-phosphate. 2-C-Methyl-D-erythritol 4-phosphate + NADP+ <=> 1-Deoxy-D-xylulose 5-phosphate + NADPH + H+ (R05688, EC 1.1.1.267). Catalysed by 1-deoxy-D-xylulose-5-phosphate reductoisomerase: dxr (ERDMAN_3147).
(3) 2-C-Methyl-D-erythritol 4-phosphate <=> 4-(Cytidine 5'-diphospho)-2-C-methyl-D-erythritol. 2-C-Methyl-D-erythritol 4-phosphate + CTP <=> 4-(Cytidine 5'-diphospho)-2-C-methyl-D-erythritol + Diphosphate (R05633, EC 2.7.7.60). Catalysed by 2-C-methyl-D-erythritol 4-phosphate cytidylyltransferase: ispD (ERDMAN_3930).
(4) 4-(Cytidine 5'-diphospho)-2-C-methyl-D-erythritol <=> 2-Phospho-4-(cytidine 5'-diphospho)-2-C-methyl-D-erythritol. 4-(Cytidine 5'-diphospho)-2-C-methyl-D-erythritol + ATP <=> 2-Phospho-4-(cytidine 5'-diphospho)-2-C-methyl-D-erythritol + ADP (R05634, EC 2.7.1.148). Catalysed by 4-diphosphocytidyl-2-C-methyl-D-erythritol kinase: ispE (ERDMAN_1124).
(5) 2-Phospho-4-(cytidine 5'-diphospho)-2-C-methyl-D-erythritol <=> 2-C-Methyl-D-erythritol 2,4-cyclodiphosphate. 2-Phospho-4-(cytidine 5'-diphospho)-2-C-methyl-D-erythritol <=> 2-C-Methyl-D-erythritol 2,4-cyclodiphosphate + CMP (R05637, EC 4.6.1.12). Catalysed by 2-C-methyl-D-erythritol 2,4-cyclodiphosphate synthase: ispF (ERDMAN_3929).
(6) 2-C-Methyl-D-erythritol 2,4-cyclodiphosphate <=> 1-Hydroxy-2-methyl-2-butenyl 4-diphosphate. 2-C-Methyl-D-erythritol 2,4-cyclodiphosphate + 2 Reduced ferredoxin <=> 1-Hydroxy-2-methyl-2-butenyl 4-diphosphate + H2O + 2 Oxidized ferredoxin (R08689, EC 1.17.7.1). Catalysed by (E)-4-hydroxy-3-methylbut-2-enyl-diphosphate synthase: ispG (ERDMAN_3145). Alternatively: 1-Hydroxy-2-methyl-2-butenyl 4-diphosphate + H2O + Oxidized flavodoxin <=> 2-C-Methyl-D-erythritol 2,4-cyclodiphosphate + Reduced flavodoxin (R10859, EC 1.17.7.3). Catalysed by (E)-4-hydroxy-3-methylbut-2-enyl-diphosphate synthase: ispG.
(7) 1-Hydroxy-2-methyl-2-butenyl 4-diphosphate <=> Isopentenyl diphosphate. 1-Hydroxy-2-methyl-2-butenyl 4-diphosphate + 2 Reduced ferredoxin + 2 H+ <=> Isopentenyl diphosphate + 2 Oxidized ferredoxin + H2O (R05884, EC 1.17.7.4). Catalysed by 4-hydroxy-3-methylbut-2-en-1-yl diphosphate reductase: ispH (ERDMAN_1243), lytB1 (ERDMAN_3701).
(8) Isopentenyl diphosphate <=> Dimethylallyl diphosphate (R01123, EC 5.3.3.2). Catalysed by isopentenyl-diphosphate Delta-isomerase: idi (ERDMAN_1922).

Heme biosynthesis, bacteria, glutamyl-tRNA => coproporphyrin III => heme (module M00926, complete in this genome)
(1) L-Glutamyl-tRNA(Glu) <=> (S)-4-Amino-5-oxopentanoate. L-Glutamyl-tRNA(Glu) + NADPH + H+ <=> (S)-4-Amino-5-oxopentanoate + tRNA(Glu) + NADP+ (R04109, EC 1.2.1.70). Catalysed by glutamyl-tRNA reductase: hemA (ERDMAN_0559).
(2) (S)-4-Amino-5-oxopentanoate <=> 5-Aminolevulinate. 5-Aminolevulinate <=> (S)-4-Amino-5-oxopentanoate (R02272, EC 5.4.3.8). Catalysed by glutamate-1-semialdehyde 2,1-aminomutase: hemL (ERDMAN_0575).
(3) 5-Aminolevulinate <=> Porphobilinogen. 2 5-Aminolevulinate <=> Porphobilinogen + 2 H2O (R00036, EC 4.2.1.24). Catalysed by porphobilinogen synthase: hemB (ERDMAN_0562).
(4) Porphobilinogen <=> Hydroxymethylbilane. 4 Porphobilinogen + H2O <=> Hydroxymethylbilane + 4 Ammonia (R00084, EC 2.5.1.61). Catalysed by hydroxymethylbilane synthase: hemC (ERDMAN_0560).
(5) Hydroxymethylbilane <=> Uroporphyrinogen III. Hydroxymethylbilane <=> Uroporphyrinogen III + H2O (R03165, EC 4.2.1.75). Catalysed by uroporphyrinogen-III synthase: ERDMAN_0288; uroporphyrinogen III methyltransferase / synthase: hemD (ERDMAN_0561).
(6) Uroporphyrinogen III <=> Coproporphyrinogen III. Uroporphyrinogen III <=> Coproporphyrinogen III + 4 CO2 (R03197, EC 4.1.1.37). Catalysed by uroporphyrinogen decarboxylase: hemE (ERDMAN_2940).
(7) Coproporphyrinogen III <=> Coproporphyrin III. Coproporphyrinogen III + 3 Oxygen <=> Coproporphyrin III + 3 Hydrogen peroxide (R04178, EC 1.3.3.15). Catalysed by protoporphyrinogen/coproporphyrinogen III oxidase: hemY (ERDMAN_2939).
(8) Coproporphyrin III <=> Fe-coproporphyrin III. Fe-coproporphyrin III + 2 H+ <=> Coproporphyrin III + Fe2+ (R11329, EC 4.99.1.9). Catalysed by protoporphyrin/coproporphyrin ferrochelatase: hemH (ERDMAN_1653).
(9) Fe-coproporphyrin III <=> Heme. Fe-coproporphyrin III + 2 Hydrogen peroxide <=> Heme + 2 CO2 + 4 H2O (R11522, EC 1.3.98.5). Catalysed by hydrogen peroxide-dependent heme synthase: ERDMAN_2938.

Deoxyribonucleotide biosynthesis, ADP/GDP/CDP/UDP => dATP/dGTP/dCTP/dUTP (module M00053, complete in this genome)
(1) ADP <=> dADP. dADP + Thioredoxin disulfide + H2O <=> Thioredoxin + ADP (R02017, EC 1.17.4.1). Catalysed by ribonucleoside-diphosphate reductase alpha chain: nrdZ (ERDMAN_0624), nrdE (ERDMAN_3340); ribonucleoside-diphosphate reductase beta chain: nrdB (ERDMAN_0261), nrdF (ERDMAN_2180), nrdF (ERDMAN_3337).
(2) dADP <=> dATP. ATP + dADP <=> ADP + dATP (R01137, EC 2.7.4.6). Catalysed by nucleoside-diphosphate kinase: ndk (ERDMAN_2691).
(3) New starting compound: GDP <=> dGDP. dGDP + Thioredoxin disulfide + H2O <=> GDP + Thioredoxin (R02019, EC 1.17.4.1). Catalysed by ribonucleoside-diphosphate reductase alpha chain: nrdZ, nrdE; ribonucleoside-diphosphate reductase beta chain: nrdB, nrdF.
(4) dGDP <=> dGTP. ATP + dGDP <=> ADP + dGTP (R01857, EC 2.7.4.6). Catalysed by nucleoside-diphosphate kinase: ndk.
(5) New starting compound: CDP <=> dCDP. dCDP + Thioredoxin disulfide + H2O <=> Thioredoxin + CDP (R02024, EC 1.17.4.1). Catalysed by ribonucleoside-diphosphate reductase alpha chain: nrdZ, nrdE; ribonucleoside-diphosphate reductase beta chain: nrdB, nrdF.
(6) dCDP <=> dCTP. ATP + dCDP <=> ADP + dCTP (R02326, EC 2.7.4.6). Catalysed by nucleoside-diphosphate kinase: ndk.
(7) New starting compound: UDP <=> dUDP. dUDP + Thioredoxin disulfide + H2O <=> Thioredoxin + UDP (R02018, EC 1.17.4.1). Catalysed by ribonucleoside-diphosphate reductase alpha chain: nrdZ, nrdE; ribonucleoside-diphosphate reductase beta chain: nrdB, nrdF.
(8) dUDP <=> dUTP. ATP + dUDP <=> ADP + dUTP (R02331, EC 2.7.4.6). Catalysed by nucleoside-diphosphate kinase: ndk.

Siroheme biosynthesis, glutamyl-tRNA => siroheme (module M00846, complete in this genome)
(1) L-Glutamyl-tRNA(Glu) <=> (S)-4-Amino-5-oxopentanoate. Reaction R04109 (hemA), as in step 1 of module M00926.
(2) (S)-4-Amino-5-oxopentanoate <=> 5-Aminolevulinate. Reaction R02272 (hemL), as in step 2 of module M00926.
(3) 5-Aminolevulinate <=> Porphobilinogen. Reaction R00036 (hemB), as in step 3 of module M00926.
(4) Porphobilinogen <=> Hydroxymethylbilane. Reaction R00084 (hemC), as in step 4 of module M00926.
(5) Hydroxymethylbilane <=> Uroporphyrinogen III. Reaction R03165 (ERDMAN_0288, hemD), as in step 5 of module M00926.
(6) Uroporphyrinogen III <=> Precorrin 2. 2 S-Adenosyl-L-methionine + Uroporphyrinogen III <=> 2 S-Adenosyl-L-homocysteine + Precorrin 2 (R03194, EC 2.1.1.107). Catalysed by uroporphyrin-III C-methyltransferase / precorrin-2 dehydrogenase / sirohydrochlorin ferrochelatase: cysG (ERDMAN_3122); uroporphyrinogen III methyltransferase / synthase: hemD.
(7) Precorrin 2 <=> Sirohydrochlorin. Precorrin 2 + NAD+ <=> Sirohydrochlorin + NADH + H+ (R03947, EC 1.3.1.76). Catalysed by uroporphyrin-III C-methyltransferase / precorrin-2 dehydrogenase / sirohydrochlorin ferrochelatase: cysG.
(8) Sirohydrochlorin <=> Siroheme. Siroheme + 2 H+ <=> Fe2+ + Sirohydrochlorin (R02864, EC 4.99.1.4). Catalysed by uroporphyrin-III C-methyltransferase / precorrin-2 dehydrogenase / sirohydrochlorin ferrochelatase: cysG.

Methylcitrate cycle (module M00982, complete in this genome)
(1) Oxaloacetate + Propanoyl-CoA <=> 2-Methylcitrate. 2-Methylcitrate + CoA <=> Propanoyl-CoA + Oxaloacetate + H2O (R00931, EC 2.3.3.5). Catalysed by 2-methylcitrate synthase: gltA1.
(2) 2-Methylcitrate <=> 2-Methyl-trans-aconitate. Reaction R11263. No gene is listed for this step.
(3) 2-Methyl-trans-aconitate <=> (Z)-But-2-ene-1,2,3-tricarboxylate. Reaction R11264. No gene is listed for this step.
Alternative to steps 2-3: 2-Methylcitrate <=> (Z)-But-2-ene-1,2,3-tricarboxylate. 2-Methylcitrate <=> (Z)-But-2-ene-1,2,3-tricarboxylate + H2O (R04424, EC 4.2.1.79). Catalysed by 2-methylcitrate dehydratase: ERDMAN_1266.
(4) (Z)-But-2-ene-1,2,3-tricarboxylate <=> (2S,3R)-3-Hydroxybutane-1,2,3-tricarboxylate. (2S,3R)-3-Hydroxybutane-1,2,3-tricarboxylate <=> (Z)-But-2-ene-1,2,3-tricarboxylate + H2O (R04425, EC 4.2.1.99). Catalysed by aconitate hydratase A / 2-methylisocitrate dehydratase: acn.
(5) (2S,3R)-3-Hydroxybutane-1,2,3-tricarboxylate <=> Succinate. (2S,3R)-3-Hydroxybutane-1,2,3-tricarboxylate <=> Pyruvate + Succinate (R00409, EC 4.1.3.30). Catalysed by isocitrate/methylisocitrate lyase: icl (ERDMAN_0512), aceAb (ERDMAN_2108).
(6) Succinate <=> Fumarate. Reaction R02164 (sdhA, ERDMAN_0276, sdhB, sdhC, sdhD, frdA, frdB, frdC, frdD), as in step 8 of module M00009.
(7) Fumarate <=> (S)-Malate. Reaction R01082 (fumC), as in step 9 of module M00009.
(8) (S)-Malate <=> Oxaloacetate. Reaction R00342 (mdh), as in step 10 of module M00009. Alternatively: Reaction R00361 (mqo), as in step 10 of module M00009.

Pyrimidine deoxyribonucleotide biosynthesis, UDP => dTTP (module M00938, complete in this genome)
(1) UDP <=> dUDP. Reaction R02018 (nrdZ, nrdE, nrdB, nrdF), as in step 7 of module M00053.
(2) dUDP <=> dUTP. Reaction R02331 (ndk), as in step 8 of module M00053.
(3) dUTP <=> dUMP. dUTP + H2O <=> dUMP + Diphosphate (R02100, EC 3.6.1.23). Catalysed by dUTP diphosphatase: dut (ERDMAN_2960).
(4) dUMP <=> dTMP. dUMP + 5,10-Methylenetetrahydrofolate <=> Dihydrofolate + dTMP (R02101, EC 2.1.1.45). Catalysed by thymidylate synthase: thyA (ERDMAN_3029). Alternatively: 5,10-Methylenetetrahydrofolate + dUMP + NADPH + H+ <=> Tetrahydrofolate + dTMP + NADP+ (R06613, EC 2.1.1.148). Catalysed by thymidylate synthase (FAD): thyX (ERDMAN_3019).
(5) dTMP <=> dTDP. ATP + dTMP <=> ADP + dTDP (R02094, EC 2.7.4.9). Catalysed by dTMP kinase: tmk (ERDMAN_3561).
(6) dTDP <=> dTTP. ATP + dTDP <=> ADP + dTTP (R02093, EC 2.7.4.6). Catalysed by nucleoside-diphosphate kinase: ndk.

UDP-MurNAc biosynthesis, Fru-6P => UDP-MurNAc (module M00995, complete in this genome)
(1) D-Fructose 6-phosphate <=> D-Glucosamine 6-phosphate. L-Glutamine + D-Fructose 6-phosphate <=> L-Glutamate + D-Glucosamine 6-phosphate (R00768, EC 2.6.1.16). Catalysed by glutamine---fructose-6-phosphate transaminase (isomerizing): glmS (ERDMAN_3764).
(2) D-Glucosamine 6-phosphate <=> alpha-D-Glucosamine 1-phosphate. alpha-D-Glucosamine 1-phosphate <=> D-Glucosamine 6-phosphate (R02060, EC 5.4.2.10). Catalysed by phosphoglucosamine mutase: mrsA (ERDMAN_3769).
(3) alpha-D-Glucosamine 1-phosphate <=> N-Acetyl-alpha-D-glucosamine 1-phosphate. Acetyl-CoA + alpha-D-Glucosamine 1-phosphate <=> CoA + N-Acetyl-alpha-D-glucosamine 1-phosphate (R05332, EC 2.3.1.157). Catalysed by bifunctional UDP-N-acetylglucosamine pyrophosphorylase / glucosamine-1-phosphate N-acetyltransferase: glmU (ERDMAN_1132).
(4) N-Acetyl-alpha-D-glucosamine 1-phosphate <=> UDP-N-acetyl-alpha-D-glucosamine. UTP + N-Acetyl-alpha-D-glucosamine 1-phosphate <=> Diphosphate + UDP-N-acetyl-alpha-D-glucosamine (R00416, EC 2.7.7.23). Catalysed by bifunctional UDP-N-acetylglucosamine pyrophosphorylase / glucosamine-1-phosphate N-acetyltransferase: glmU.
(5) UDP-N-acetyl-alpha-D-glucosamine <=> UDP-N-acetyl-3-(1-carboxyvinyl)-D-glucosamine. Phosphoenolpyruvate + UDP-N-acetyl-alpha-D-glucosamine <=> UDP-N-acetyl-3-(1-carboxyvinyl)-D-glucosamine + Orthophosphate (R00660, EC 2.5.1.7). Catalysed by UDP-N-acetylglucosamine 1-carboxyvinyltransferase: murA (ERDMAN_1468).
(6) UDP-N-acetyl-3-(1-carboxyvinyl)-D-glucosamine <=> UDP-N-acetylmuramate. UDP-N-acetylmuramate + NAD+ <=> UDP-N-acetyl-3-(1-carboxyvinyl)-D-glucosamine + NADH + H+ (R03191, EC 1.3.1.98). Catalysed by UDP-N-acetylmuramate dehydrogenase: murB (ERDMAN_0528). Alternatively: UDP-N-acetylmuramate + NADP+ <=> UDP-N-acetyl-3-(1-carboxyvinyl)-D-glucosamine + NADPH + H+ (R03192, EC 1.3.1.98). Catalysed by UDP-N-acetylmuramate dehydrogenase: murB.

Glyoxylate cycle (module M00012, complete in this genome)
(1) Acetyl-CoA + Oxaloacetate <=> Citrate. Reaction R00351 (citA, gltA, gltA1), as in step 1 of module M00009.
(2) Citrate <=> cis-Aconitate. Reaction R01325 (acn), as in step 2 of module M00009.
(3) cis-Aconitate <=> Isocitrate. Reaction R01900 (acn), as in step 2 of module M00009.
(4) Isocitrate <=> Glyoxylate. Isocitrate <=> Succinate + Glyoxylate (R00479, EC 4.1.3.1). Catalysed by isocitrate/methylisocitrate lyase: icl, aceAb.
(5) Acetyl-CoA + Glyoxylate <=> (S)-Malate. (S)-Malate + CoA <=> Acetyl-CoA + H2O + Glyoxylate (R00472, EC 2.3.3.9). Catalysed by malate synthase: glcB (ERDMAN_2026).
(6) (S)-Malate <=> Oxaloacetate. Reaction R00342 (mdh), as in step 10 of module M00009.

Ornithine-ammonia cycle (module M00978, complete in this genome)
(1) Ammonia <=> L-Glutamine. ATP + L-Glutamate + Ammonia <=> ADP + Orthophosphate + L-Glutamine (R00253, EC 6.3.1.2). Catalysed by glutamine synthetase: glnA3 (ERDMAN_2070), glnA1 (ERDMAN_2439), glnA2 (ERDMAN_2441), glnA4 (ERDMAN_3137).
(2) L-Glutamine <=> Carbamoyl phosphate. 2 ATP + L-Glutamine + HCO3- + H2O <=> 2 ADP + Orthophosphate + L-Glutamate + Carbamoyl phosphate (R00575, EC 6.3.5.5). Catalysed by carbamoyl-phosphate synthase large subunit: carB (ERDMAN_1542); carbamoyl-phosphate synthase small subunit: carA (ERDMAN_1541).
(3) Carbamoyl phosphate <=> L-Citrulline. Carbamoyl phosphate + L-Ornithine <=> Orthophosphate + L-Citrulline (R01398, EC 2.1.3.3). Catalysed by ornithine carbamoyltransferase: argF (ERDMAN_1823).
(4) L-Citrulline <=> N-(L-Arginino)succinate. ATP + L-Citrulline + L-Aspartate <=> AMP + Diphosphate + N-(L-Arginino)succinate (R01954, EC 6.3.4.5). Catalysed by argininosuccinate synthase: argG (ERDMAN_1825).
(5) N-(L-Arginino)succinate <=> L-Arginine. N-(L-Arginino)succinate <=> Fumarate + L-Arginine (R01086, EC 4.3.2.1). Catalysed by argininosuccinate lyase: argH (ERDMAN_1826).
(6) L-Arginine <=> CO2 + Ammonia. L-Arginine + 2 H2O <=> L-Ornithine + CO2 + 2 Ammonia (R13308, EC 3.5.3.27). Catalysed by arginine dihydrolase: ERDMAN_2545.

Mycolic acid biosynthesis, meromycolic acid + alpha-carboxyacyl-CoA + trehalose => TMM => TDM/mAGP/GMM (module M00887, complete in this genome)
(1) Very-long-chain acyl-CoA <=> Very-long-chain alpha-carboxyacyl-CoA. ATP + Very-long-chain acyl-CoA + HCO3- <=> ADP + Orthophosphate + Very-long-chain alpha-carboxyacyl-CoA (R13256, EC 6.4.1.-). Catalysed by acetyl-CoA/propionyl-CoA/long-chain acyl-CoA carboxylase, biotin carboxylase, biotin carboxyl carrier protein: accA3 (ERDMAN_3601); long-chain acyl-CoA carboxylase carboxyl transferase subunit: accD4 (ERDMAN_4165); propionyl-CoA/long-chain acyl-CoA carboxylase carboxyl transferase subunit: accD5 (ERDMAN_3596); acyl-CoA carboxylase epsilon subunit: ERDMAN_3597.
(2) New starting compound: Meromycolic acid <=> Meromycoloyl-[acp Pks13]. ATP + Meromycolic acid + Acyl-carrier protein <=> AMP + Diphosphate + Meromycoloyl-[acp Pks13] (R13274, EC 6.2.1.-). Catalysed by fatty acyl-AMP ligase FadD32: fadD32 (ERDMAN_4167).
(3) Meromycoloyl-[acp Pks13] + Very-long-chain alpha-carboxyacyl-CoA + alpha,alpha-Trehalose <=> Trehalose mycolic-beta-ketoester. Meromycoloyl-[acp] + Very-long-chain alpha-carboxyacyl-CoA + alpha,alpha-Trehalose <=> Trehalose mycolic-beta-ketoester + CoA + CO2 + Acyl-carrier protein (R13275). Catalysed by polyketide synthase 13: pks13 (ERDMAN_4166).
(4) Trehalose mycolic-beta-ketoester <=> Trehalose monomycolate. Trehalose monomycolate + NADP+ <=> Trehalose mycolic-beta-ketoester + NADPH + H+ (R13276). Catalysed by mycolic acid reductase: ERDMAN_2759.
(5) Trehalose monomycolate <=> Trehalose dimycolate. 2 Trehalose monomycolate <=> alpha,alpha-Trehalose + Trehalose dimycolate (R13277, EC 2.3.1.122). Catalysed by diacylglycerol O-acyltransferase / trehalose O-mycolyltransferase / mycolyltransferase Ag85: fbpC (ERDMAN_0150), fbpB (ERDMAN_2078), fbpA (ERDMAN_4170).
(6) From the product of step 4: Trehalose monomycolate <=> mAGP. Trehalose monomycolate + AGP <=> alpha,alpha-Trehalose + mAGP (R13278, EC 2.3.1.-). Catalysed by diacylglycerol O-acyltransferase / trehalose O-mycolyltransferase / mycolyltransferase Ag85: fbpC, fbpB, fbpA.
(7) From the product of step 4: Trehalose monomycolate + D-Glucose <=> Glucose monomycolate. Trehalose monomycolate + D-Glucose <=> alpha,alpha-Trehalose + Glucose monomycolate (R13280, EC 2.3.1.-). Catalysed by diacylglycerol O-acyltransferase / trehalose O-mycolyltransferase / mycolyltransferase Ag85: fbpC, fbpB, fbpA.
